acetylene degradation in an organism or community that the file does not name
Subsystem of Coprosoma_intestinipullorum_corn_gapFilled_adapted (ParkinsonLab/Chicken_microbiome), a genome-scale metabolic model of an organism or community that the file does not name. It holds 3 reactions and 4 genes.

reaction | equation | compartment | EC | gene rule | PMID
acetyl-CoA:phosphate acetyltransferase | Phosphate + Acetyl-CoA <-> CoA + Acetylphosphate | cytosol | 2.3.1.8 | k141_154_6445_7431 | -
ATP:acetate phosphotransferase | ATP + Acetate <-> ADP + Acetylphosphate | cytosol | 2.7.2.1 | k141_128_5463_4270 or k141_269_41690_42874 | -
Propane-1,3-diol:NAD+ 1-oxidoreductase | H+ + NADH + Propanal <-> NAD + Optal | cytosol | 1.1.1.202 | k141_269_13092_14237 | -

Genes: k141_154_6445_7431, k141_128_5463_4270, k141_269_41690_42874, k141_269_13092_14237